1,2-propanediol biosynthesis from lactate (engineered) in an organism or community that the file does not name
Subsystem of 380_genome (pavan-kumar-s/community_modelling), a genome-scale metabolic model of an organism or community that the file does not name. It holds 5 reactions and 4 genes.

reaction | equation | compartment | EC | gene rule | PMID
lactoyl-CoA:propanoate CoA-transferase | Propionate + Lactoyl-CoA ⇌ H+ + L-Lactate + Propionyl-CoA | cytosol | 2.8.3.1 | NODE_1_803323_804861 or NODE_2_309905_311470 or NODE_2_478892_480454 | -
Acetyl-CoA:propanoate CoA-transferase | Acetyl-CoA + Propionate ⇌ Acetate + Propionyl-CoA | cytosol | 2.8.3.1 | NODE_1_803323_804861 or NODE_2_309905_311470 or NODE_2_478892_480454 | -
rxn03798 | Acetate + Lactoyl-CoA ⇌ H+ + L-Lactate + Acetyl-CoA | cytosol | 2.8.3.1 | NODE_1_803323_804861 or NODE_2_309905_311470 or NODE_2_478892_480454 | -
Propane-1,2-diol:NAD+ 1-oxidoreductase | NADP + 1,2-Propanediol ⇌ H+ + NADPH + Lactaldehyde | cytosol | 1.1.1.21, 1.1.1.139 | NODE_21_24611_25450 | -
Propane-1,2-diol:NAD+ 1-oxidoreductase | NADP + (2S)-propane-1,2-diol ⇌ H+ + NADPH + L-Lactaldehyde | cytosol | 1.1.1.21, 1.1.1.139 | NODE_21_24611_25450 | -

Genes: NODE_1_803323_804861, NODE_2_309905_311470, NODE_2_478892_480454, NODE_21_24611_25450